Cardiolipin Biosynthesis CL(12:0/a-17:0/18:0/a-25:0) (SMP0266787)

Organism: Mus musculus
Category: Metabolite Pathway / Metabolic

Summary
Cardiolipin (CL) is an important component of the inner mitochondrial membrane where it constitutes about 20% of the total lipid composition. It is essential for the optimal function of numerous enzymes that are involved in mitochondrial energy metabolism (Wikipedia). Cardiolipin biosynthesis occurs mainly in the mitochondria, but there also exists an alternative synthesis route for CDP-diacylglycerol that takes place in the endoplasmic reticulum. This second route may supplement this pathway. All membrane-localized enzymes are coloured dark green in the image. First, dihydroxyacetone phosphate (or glycerone phosphate) from glycolysis is used by the cytosolic enzyme glycerol-3-phosphate dehydrogenase [NAD(+)] to synthesize sn-glycerol 3-phosphate. Second, the mitochondrial outer membrane enzyme glycerol-3-phosphate acyltransferase esterifies an acyl-group to the sn-1 position of sn-glycerol 3-phosphate to form 1-acyl-sn-glycerol 3-phosphate (lysophosphatidic acid or LPA). Third, the enzyme 1-acyl-sn-glycerol-3-phosphate acyltransferase converts LPA into phosphatidic acid (PA or 1,2-diacyl-sn-glycerol 3-phosphate) by esterifying an acyl-group to the sn-2 position of the glycerol backbone. PA is then transferred to the inner mitochondrial membrane to continue cardiolipin synthesis. Fourth, magnesium-dependent phosphatidate cytidylyltransferase catalyzes the conversion of PA into CDP-diacylglycerol. Fifth, CDP-diacylglycerol--glycerol-3-phosphate 3-phosphatidyltransferase synthesizes phosphatidylglycerophosphate (PGP). Sixth, phosphatidylglycerophosphatase and protein-tyrosine phosphatase dephosphorylates PGP to form phosphatidylglycerol (PG). Last, cardiolipin synthase catalyzes the synthesis of cardiolipin by transferring a phosphatidyl group from a second CDP-diacylglycerol to PG. It requires a divalent metal cation cofactor.

References
PMID 3027100, PMID 3755721, PMID 3015943, PMID 1721057, PMID 16682971, PMID 16141072